Fructose and mannose metabolism - Bifidobacterium longum NCC2705
KEGG pathway blo00051
Organism: Bifidobacterium longum NCC2705 (Prokaryotes > Bacteria > Actinomycetota > Bifidobacterium)
Genes are placed on KEGG's reference pathway by orthology. The organism may not use every step.
Class: Metabolism > Carbohydrate metabolism

[Reactions]
* D-Fructose => D-Fructose 6-phosphate. ATP + D-Fructose <=> ADP + D-Fructose 6-phosphate (R00760, EC 2.7.1.4). Catalysed by fructokinase: BL1339.
* D-Fructose 1,6-bisphosphate <=> D-Glyceraldehyde 3-phosphate. D-Fructose 1,6-bisphosphate <=> Glycerone phosphate + D-Glyceraldehyde 3-phosphate (R01068, EC 4.1.2.13). Catalysed by fructose-bisphosphate aldolase, class II: fba (BL0550).
* D-Glyceraldehyde 3-phosphate <=> Glycerone phosphate (R01015, EC 5.3.1.1). Catalysed by triosephosphate isomerase (TIM): tpi (BL0708).
* D-Fructose 1-phosphate <=> Glycerone phosphate + D-Glyceraldehyde (R02568, EC 4.1.2.13). Catalysed by fructose-bisphosphate aldolase, class II: fba.
* alpha-D-Glucose <=> D-Fructose (R00878, EC 5.3.1.5). Catalysed by xylose isomerase: xylA (BL1704).
